Nucleotide salvage pathway in Escherichia coli HM46
Subsystem of AGORA2 Escherichia coli HM46, a genome-scale metabolic model of Escherichia coli HM46, version 2.01. It holds 4 reactions and 6 genes.

reaction | equation | compartment | EC | gene rule | PMID
ADPT: Adenine Phosphoribosyltransferase | Adenine + 5-Phospho-alpha-D-ribose 1-diphosphate => AMP + Diphosphate | cytosol | 2.4.2.7, 2.4.2.8 | HM46_RS07180 or WP_000127356.1 | -
GUAPRT: Guanine Phosphoribosyltransferase | Guanine + 5-Phospho-alpha-D-ribose 1-diphosphate => GMP + Diphosphate | cytosol | 2.4.2.22, 2.4.2.7, 2.4.2.8 | HM46_RS00400 or HM46_RS06090 | -
HXPRT: Hypoxanthine Phosphoribosyltransferase (Hypoxanthine) | Hypoxanthine + 5-Phospho-alpha-D-ribose 1-diphosphate => IMP + Diphosphate | cytosol | 2.4.2.8 | HM46_RS00400 | -
UPPRT: uracil phosphoribosyltransferase | 5-Phospho-alpha-D-ribose 1-diphosphate + uracil => Diphosphate + UMP | cytosol | 2.4.2.9 | unknown gene and (WP_001295473.1 or HM46_RS11980) | -

Genes: HM46_RS07180, WP_000127356.1, HM46_RS00400, HM46_RS06090, WP_001295473.1, HM46_RS11980